# De Novo Triacylglycerol Biosynthesis TG(20:2(11Z,14Z)/22:6(4Z,7Z,10Z,13Z,16Z,19Z)/18:3(9Z,12Z,15Z)) (PW142898)

Organism: Mus musculus
Category: Metabolic
Propagated by homology from PW035722

## Description
A triglyceride (TG, triacylglycerol, TAG, or triacylglyceride) is an ester derived from glycerol and three fatty acids. Triglycerides are the main constituents of body fat in humans and other animals, as well as vegetable fat. They are also present in the blood to enable the bidirectional transference of adipose fat and blood glucose from the liver, and are a major component of human skin oils. (Wikipedia) De novo biosynthesis of triglycerides is also known as the phosphatidic acid pathway, and it is mainly associated with the liver and adipose tissue. All membrane-localized enzymes are coloured dark green in the image. First, dihydroxyacetone phosphate (or glycerone phosphate) from glycolysis is used by the cytosolic enzyme glycerol-3-phosphate dehydrogenase [NAD(+)] to synthesize sn-glycerol 3-phosphate. Second, the mitochondrial outer membrane enzyme glycerol-3-phosphate acyltransferase esterifies an acyl-group to the sn-1 position of sn-glycerol 3-phosphate to form 1-acyl-sn-glycerol 3-phosphate (lysophosphatidic acid or LPA). The next three steps are localized to the endoplasmic reticulum membrane. The enzyme 1-acyl-sn-glycerol-3-phosphate acyltransferase converts LPA into phosphatidic acid (1,2-diacyl-sn-glycerol 3-phosphate) by esterifying an acyl-group to the sn-2 position of the glycerol backbone. Next, magnesium-dependent phosphatidate phosphatase catalyzes the conversion of phosphatidic acid into diacylglycerol. Last, the enzyme diacylglycerol O-acyltransferase synthesizes triacylglycerol from diacylglycerol and a fatty acyl-CoA.

## Proteins
Glycerol-3-phosphate dehydrogenase [NAD(+)], cytoplasmic (Gpd1, P13707); Glycerol-3-phosphate dehydrogenase [NAD(+)], cytoplasmic (Gpd1, Q5DTS5); Glycerol-3-phosphate acyltransferase; 1-acyl-sn-glycerol-3-phosphate acyltransferase

## Genes in the diagram
Gpam, Agpat1, Lpin1, Dgat1

## Metabolites
Coenzyme A; DG(20:2(11Z,14Z)/22:6(4Z,7Z,10Z,13Z,16Z,19Z)/0:0); Dihydroxyacetone phosphate; Docosahexaenoyl-CoA; Eicosadienoyl-CoA; Glycerol 3-phosphate; Hydrogen Ion; LysoPA(20:2(11Z,14Z)/0:0); NAD; NADH; PA(20:2(11Z,14Z)/22:6(4Z,7Z,10Z,13Z,16Z,19Z)); Phosphate; TG(20:2(11Z,14Z)/22:6(4Z,7Z,10Z,13Z,16Z,19Z)/18:3(9Z,12Z,15Z)); Water; α-Linolenoyl-CoA

## Reactions among these elements
1. Dihydroxyacetone phosphate + NADH => Glycerol 3-phosphate + NAD; catalysed by Glycerol-3-phosphate dehydrogenase [NAD(+)], cytoplasmic (Gpd1)
2. Eicosadienoyl-CoA + Glycerol 3-phosphate => Coenzyme A + LysoPA(20:2(11Z,14Z)/0:0); catalysed by Glycerol-3-phosphate acyltransferase (Gpam)
3. LysoPA(20:2(11Z,14Z)/0:0) + Docosahexaenoyl-CoA => Coenzyme A + PA(20:2(11Z,14Z)/22:6(4Z,7Z,10Z,13Z,16Z,19Z)); catalysed by 1-Acyl-sn-glycerol-3-phosphate acyltransferase (Agpat2)
4. PA(20:2(11Z,14Z)/22:6(4Z,7Z,10Z,13Z,16Z,19Z)) + Water => DG(20:2(11Z,14Z)/22:6(4Z,7Z,10Z,13Z,16Z,19Z)/0:0) + Phosphate; catalysed by Phosphatidate phosphatase (Lpin1)
5. DG(20:2(11Z,14Z)/22:6(4Z,7Z,10Z,13Z,16Z,19Z)/0:0) + α-Linolenoyl-CoA => TG(20:2(11Z,14Z)/22:6(4Z,7Z,10Z,13Z,16Z,19Z)/18:3(9Z,12Z,15Z)) + Coenzyme A; catalysed by Diacylglycerol O-acyltransferase